Path2Models BMID000000140663: Arginine and proline metabolism
Organism: Mycobacterium tuberculosis H37Rv
42 reactions and 40 genes.
The model assigns no subsystems; reactions are grouped by the KEGG pathway of their KEGG reaction, so a group may be only a fragment of its pathway. Arrows are two-way because the pipeline did not curate directions.

1. Urea amidohydrolase (MNXR5297_i), EC 3.5.1.5
   2 H(+) + urea + H2O <=> CO(2) + 2 NH4(+)  (intracellular)
   Genes: ureA or ureB or ureC
   KEGG R00131

2. L-arginine carboxy-lyase (agmatine-forming) (MNXR778_i), EC 4.1.1.19
   H(+) + L-argininium(1+) <=> CO(2) + agmatinium(2+)  (intracellular)
   Genes: Rv2531c
   KEGG R00566

3. L-glutamate:NAD+ oxidoreductase (deaminating) (MNXR32818_i), EC 1.4.1.2, 1.4.1.3, 1.4.1.4
   H2O + NAD(+) + L-glutamate <=> H(+) + NADH(2-) + NH4(+) + 2-oxoglutarate  (intracellular)
   Genes: gdh or gltD or gltB
   KEGG R00243

4. N2-Acetyl-L-ornithine:2-oxoglutarate aminotransferase (MNXR30610_i), EC 2.6.1.11
   2-oxoglutarate + N(2)-acetyl-L-ornithine zwitterion <=> 2-acetamido-5-oxopentanoate + L-glutamate  (intracellular)
   Genes: argD
   KEGG R02283

5. N-acetyl-L-glutamate-5-semialdehyde:NADP+ 5-oxidoreductase (phosphrylating) (MNXR571_i), EC 1.2.1.38
   H(+) + N-acetyl-L-gamma-glutamyl phosphate(3-) + NADPH <=> 2-acetamido-5-oxopentanoate + NADP(+) + phosphate  (intracellular)
   Genes: argC
   KEGG R03443

6. (S)-1-pyrroline-5-carboxylate:NADP+ oxidoreductase (MNXR32829_i), EC 1.5.1.12
   2 H2O + (S)-1-pyrroline-5-carboxylate + NADP(+) <=> H(+) + NADPH + L-glutamate  (intracellular)
   Genes: rocA
   KEGG R00708

7. L-Glutamate:ammonia ligase (ADP-forming) (MNXR32767_i), EC 6.3.1.2
   H(+) + L-glutamine zwitterion + ADP + phosphate <=> NH4(+) + ATP + L-glutamate  (intracellular)
   Genes: glnA3 or glnA1 or glnA2 or glnA4
   KEGG R00253

8. (S)-1-pyrroline-5-carboxylate:NAD+ oxidoreductase (MNXR32068_i), EC 1.5.1.-, 1.5.1.12
   2 H2O + (S)-1-pyrroline-5-carboxylate + NAD(+) <=> H(+) + NADH(2-) + L-glutamate  (intracellular)
   Genes: rocA
   KEGG R00707

9. acetyl-CoA:L-glutamate N-acetyltransferase (MNXR30582_i), EC 2.1.4.1, 2.3.1.1
   H(+) + CoA + N-acetyl-L-glutamate(2-) <=> acetyl-CoA(4-) + L-glutamate  (intracellular)
   Genes: argJ or argA
   KEGG R00259

10. N2-Acetyl-L-ornithine:L-glutamate N-acetyltransferase (MNXR33559_i), EC 2.3.1.35
   L-ornithinium(1+) + N-acetyl-L-glutamate(2-) <=> N(2)-acetyl-L-ornithine zwitterion + L-glutamate  (intracellular)
   Genes: argJ
   KEGG R02282

11. N2-Acetyl-L-ornithine amidohydrolase (MNXR437_i), EC 3.5.1.14, 3.5.1.16
   H2O + N(2)-acetyl-L-ornithine zwitterion <=> L-ornithinium(1+) + acetate  (intracellular)
   Genes: argJ
   KEGG R00669

12. Carbamoyl-phosphate:L-ornithine carbamoyltransferase (MNXR3940_i), EC 2.1.3.3
   H(+) + L-citrulline zwitterion + phosphate <=> L-ornithinium(1+) + carbamoyl phosphate(2-)  (intracellular)
   Genes: argF
   KEGG R01398

13. L-Ornithine:2-oxo-acid aminotransferase (MNXR32762_i), EC 2.6.1.13
   L-ornithinium(1+) + 2-oxoglutarate <=> L-glutamic 5-semialdehyde zwitterion + L-glutamate  (intracellular)
   Genes: Rv2321c or Rv2322c
   KEGG R00667

14. L-Glutamate 5-semialdehyde:NAD+ oxidoreductase (MNXR32297_i), EC 1.5.1.12
   H2O + L-glutamic 5-semialdehyde zwitterion + NAD(+) <=> 2 H(+) + NADH(2-) + L-glutamate  (intracellular)
   Genes: rocA
   KEGG R00245

15. ATP:L-glutamate 5-phosphotransferase (MNXR32778_i), EC 2.7.2.11
   ATP + L-glutamate <=> L-gamma-glutamyl phosphate(2-) + ADP  (intracellular)
   Genes: proB
   KEGG R00239

16. L-glutamate-5-semialdehyde:NADP+ 5-oxidoreductase (phosphorylating) (MNXR2454_i), EC 1.2.1.41
   H(+) + L-gamma-glutamyl phosphate(2-) + NADPH <=> L-glutamic 5-semialdehyde zwitterion + NADP(+) + phosphate  (intracellular)
   Genes: proA
   KEGG R03313

17. L-Proline:NADP+ 5-oxidoreductase (MNXR55820_i), EC 1.5.1.2
   2 H(+) + (S)-1-pyrroline-5-carboxylate + NADPH <=> L-proline + NADP(+)  (intracellular)
   Genes: proC or Rv1188
   KEGG R01251

18. trans-4-Hydroxy-L-proline:NADP+ 5-oxidoreductase (MNXR3012_i), EC 1.5.1.12, 1.5.1.2
   H(+) + H(+) + NADPH + 1-pyrroline-3-hydroxy-5-carboxylate <=> NADP(+) + trans-4-hydroxy-L-proline zwitterion  (intracellular)
   Genes: proC
   KEGG R03293

19. trans-4-Hydroxy-L-proline:NAD+ 5-oxidoreductase (MNXR3011_i), EC 1.5.1.12, 1.5.1.2
   H(+) + H(+) + NADH(2-) + 1-pyrroline-3-hydroxy-5-carboxylate <=> NAD(+) + trans-4-hydroxy-L-proline zwitterion  (intracellular)
   Genes: proC
   KEGG R03291

20. trans-4-Hydroxy-L-proline:(acceptor) oxidoreductase (MNXR59472_i), EC 1.5.-.-, 1.5.1.12, 1.5.99.8
   H(+) + FADH2 + 1-pyrroline-3-hydroxy-5-carboxylate <=> trans-4-hydroxy-L-proline zwitterion + FAD  (intracellular)
   Genes: proC
   KEGG R03295

21. L-Proline:NAD+ 5-oxidoreductase (MNXR4062_i), EC 1.5.1.2, 1.5.99.8
   H(+) + H(+) + NADH(2-) + (S)-1-pyrroline-5-carboxylate <=> L-proline + NAD(+)  (intracellular)
   Genes: proC or Rv1188
   KEGG R01248

22. L-1-Pyrroline-3-hydroxy-5-carboxylate:NAD+ oxidoreductase (MNXR26532_i), EC 1.5.1.-, 1.5.1.12
   2 H2O + NAD(+) + 1-pyrroline-3-hydroxy-5-carboxylate <=> H(+) + NADH(2-) + 4-hydroxy-L-glutamate(1-)  (intracellular)
   Genes: rocA
   KEGG R04444

23. L-1-Pyrroline-3-hydroxy-5-carboxylate:NADP+ oxidoreductase (MNXR26535_i), EC 1.5.1.12
   2 H2O + NADP(+) + 1-pyrroline-3-hydroxy-5-carboxylate <=> H(+) + 4-hydroxy-L-glutamate(1-) + NADPH  (intracellular)
   Genes: rocA
   KEGG R04445

24. L-erythro-4-Hydroxyglutamate:NAD+ oxidoreductase (MNXR54919_i), EC 1.5.1.12, 1.5.99.8
   H2O + L-4-hydroxyglutamate semialdehyde + NAD(+) <=> 2 H(+) + NADH(2-) + 4-hydroxy-L-glutamate(1-)  (intracellular)
   Genes: rocA or Rv1188
   KEGG R05051

25. 4-aminobutanal:NAD+ 1-oxidoreductase (MNXR337_i), EC 1.2.1.-, 1.2.1.19, 1.2.1.3
   H2O + 4-ammoniobutanal + NAD(+) <=> 2 H(+) + NADH(2-) + 4-aminobutanoate  (intracellular)
   Genes: Rv0147 or Rv0458 or aldA or aldC
   KEGG R02549

26. 4-Aminobutyraldehyde:NAD+ oxidoreductase (MNXR14923_i), EC 1.2.1.3
   H2O + 4-ammoniobutanal + NADP(+) <=> 2 H(+) + 4-aminobutanoate + NADPH  (intracellular)
   Genes: Rv0147 or Rv0458 or aldA or aldC
   KEGG R01986

27. N4-Acetylaminobutanal:NAD+ oxidoreductase (MNXR3689_i), EC 1.2.1.3
   2 H(+) + NADH(2-) + 4-acetamidobutanoate <=> 4-acetamidobutanal + H2O + NAD(+)  (intracellular)
   Genes: Rv0147 or Rv0458 or aldA or aldC
   KEGG R05050

28. N-Acetylputrescine:oxygen oxidoreductase(deaminating)(flavin-containing) (MNXR55048_i), EC 1.4.3.4
   H(+) + NH4(+) + 4-acetamidobutanal + hydrogen peroxide <=> H(+) + N-acetylputrescinium + H2O + dioxygen  (intracellular)
   Genes: aofH
   KEGG R04025

29. D-Proline:oxygen oxidoreductase (MNXR1789_i), EC 1.4.3.3
   H(+) + hydrogen peroxide + 1-pyrroline-2-carboxylate <=> dioxygen + D-proline zwitterion  (intracellular)
   Genes: aao
   KEGG R02894

30. cis-4-Hydroxy-D-proline:oxygen oxidoreductase (deaminating) (MNXR5468_i), EC 1.4.3.3
   H(+) + 4-hydroxy-1-pyrroline-2-carboxylate + hydrogen peroxide <=> cis-4-hydroxy-D-proline zwitterion + dioxygen  (intracellular)
   Genes: aao
   KEGG R04221

31. L-Arginine,NADPH:oxygen oxidoreductase (nitric-oxide-forming) (MNXR7577_i), EC 1.14.13.165, 1.14.13.39
   4 H2O + 2 L-citrulline zwitterion + 2 nitric oxide + 3 NADP(+) <=> H(+) + 4 dioxygen + 3 NADPH + 2 L-argininium(1+)  (intracellular)
   Genes: arcA
   KEGG R00557

32. 2-(Nomega-L-arginino)succinate arginine-lyase (fumarate-forming) (MNXR782_i), EC 4.3.2.1
   L-argininium(1+) + fumarate(2-) <=> (N(omega)-L-arginino)succinate(1-)  (intracellular)
   Genes: argH
   KEGG R01086

33. L-Citrulline:L-aspartate ligase (AMP-forming) (MNXR783_i), EC 6.3.4.5
   H(+) + diphosphate(3-) + AMP + (N(omega)-L-arginino)succinate(1-) <=> L-citrulline zwitterion + ATP + L-aspartate(1-)  (intracellular)
   Genes: argG
   KEGG R01954

34. L-Arginine iminohydrolase (MNXR777_i), EC 3.5.3.15, 3.5.3.6
   H2O + L-argininium(1+) <=> NH4(+) + L-citrulline zwitterion  (intracellular)
   Genes: arcA
   KEGG R00552

35. 4-Guanidinobutanamide amidohydrolase (MNXR55041_i), EC 3.5.1.4
   H2O + 4-guanidiniumylbutanamide(1+) <=> 4-guanidinobutanoic acid zwitterion + NH4(+)  (intracellular)
   Genes: amiB2 or amiA2 or amiC or Rv3175 or amiD
   KEGG R03180

36. L-Glutamine amidohydrolase (MNXR32746_i), EC 1.4.1.13, 1.4.7.1, 3.5.1.2, 3.5.1.38, 4.3.3.6, 6.3.5.4, 6.3.5.5
   H2O + L-glutamine zwitterion <=> NH4(+) + L-glutamate  (intracellular)
   Genes: glnA3 or glnA1 or glnA2 or glnA4
   KEGG R00256

37. L-Glutamate:NADP+ oxidoreductase (deaminating) (MNXR33333_i), EC 1.4.1.13, 1.4.1.2, 1.4.1.3, 1.4.1.4
   H2O + NADP(+) + L-glutamate <=> H(+) + NH4(+) + 2-oxoglutarate + NADPH  (intracellular)
   Genes: gdh or gltD or gltB
   KEGG R00248

38. L-proline:(acceptor) oxidoreductase (MNXR56693_i), EC 1.5.99.8
   H(+) + AH2 + (S)-1-pyrroline-5-carboxylate <=> L-proline + an oxidized electron acceptor  (intracellular)
   Genes: Rv1188 or proC
   KEGG R01253

39. R00135 (MNXR59113_i), EC 3.4.11.5
   H2O + a peptide <=> L-proline + a peptide  (intracellular)
   Genes: pip
   KEGG R00135

40. ATP:N-acetyl-L-glutamate 5-phosphotransferase (MNXR382_i), EC 2.7.2.8
   ATP + N-acetyl-L-glutamate(2-) <=> N-acetyl-L-gamma-glutamyl phosphate(3-) + ADP  (intracellular)
   Genes: argB
   KEGG R02649

41. S-adenosylmethioninamine:spermidine 3-aminopropyltransferase (MNXR4895_i), EC 2.5.1.16, 2.5.1.22
   H(+) + 5'-S-methyl-5'-thioadenosine + spermine(4+) <=> spermidine(3+) + S-adenosylmethioninaminium  (intracellular)
   Genes: speE
   KEGG R02869

42. S-adenosylmethioninamine:putrescine 3-aminopropyltransferase (MNXR4892_i), EC 2.5.1.16
   H(+) + spermidine(3+) + 5'-S-methyl-5'-thioadenosine <=> putrescine + S-adenosylmethioninaminium  (intracellular)
   Genes: speE
   KEGG R01920

Genes: ureA, ureB, ureC, argG, argH, gdh, gltD, gltB, glnA3, glnA1, glnA2, glnA4, rocA, speE, argF, argJ, argA, argB, argC, argD, Rv2321c, Rv2322c, proC, Rv1188, pip, aao, amiB2, amiA2, amiC, Rv3175, amiD, Rv2531c, proB, proA, Rv0147, Rv0458, aldA, aldC, aofH, arcA